Valine, leucine, and isoleucine metabolism in Oxalobacter formigenes HOxBLS
Subsystem of EMBL GEMs Oxalobacter formigenes HOxBLS, a genome-scale metabolic model of Oxalobacter formigenes HOxBLS. It holds 15 reactions and 11 genes.
The model file names no subsystems; reactions are grouped by the subsystem or pathway that their identifiers have in BiGG, VMH, KEGG or MetaCyc, so a group may be only a fragment of its pathway.

1. Acetolactate synthase (ACLS), EC 2.2.1.6
   H+ + 2 Pyruvate -> (S)-2-Acetolactate + CO2  (cytosol)
   Genes: WP_005878896.1 and WP_005878897.1

2. Ketol-acid reductoisomerase (2,3-dihydroxy-3-methylbutanoate) (KARA1), EC 1.1.1.86
   (R)-2,3-Dihydroxy-3-methylbutanoate + NADP+ <-> (S)-2-Acetolactate + H+ + NADPH  (cytosol)
   Genes: WP_005878895.1

3. Dihydroxy-acid dehydratase (2,3-dihydroxy-3-methylbutanoate) (DHAD1), EC 4.2.1.9
   (R)-2,3-Dihydroxy-3-methylbutanoate -> 3-Methyl-2-oxobutanoate + H2O  (cytosol)
   Genes: WP_020994771.1

4. 2-isopropylmalate synthase (IPPS), EC 2.3.3.13
   3-Methyl-2-oxobutanoate + Acetyl-CoA + H2O -> 3-Carboxy-3-hydroxy-4-methylpentanoate + CoA + H+  (cytosol)
   Genes: WP_005875544.1

5. 2-isopropylmalate hydratase (IPPMIb), EC 4.2.1.33
   2-Isopropylmaleate + H2O <-> 3-Carboxy-3-hydroxy-4-methylpentanoate  (cytosol)
   Genes: WP_005877697.1 or (WP_005877697.1 and WP_040720828.1)

6. Valine transaminase (VALTA), EC 2.6.1.6
   2-Oxoglutarate + L-Valine <-> 3-Methyl-2-oxobutanoate + L-Glutamate  (cytosol)
   Genes: WP_005875890.1

7. Isoleucine transaminase (ILETA), EC 2.6.1.42
   2-Oxoglutarate + L-Isoleucine <-> (S)-3-Methyl-2-oxopentanoate + L-Glutamate  (cytosol)
   Genes: WP_005875890.1

8. Leucine transaminase (irreversible) (LEUTAi), EC 2.6.1.67
   4-Methyl-2-oxopentanoate + L-Glutamate -> 2-Oxoglutarate + L-Leucine  (cytosol)
   Genes: WP_005875890.1 or WP_005876231.1

9. 3-isopropylmalate dehydrogenase (IPMD), EC 1.1.1.85
   3-Carboxy-2-hydroxy-4-methylpentanoate + NAD+ -> 3-Carboxy-4-methyl-2-oxopentanoate + H+ + NADH  (cytosol)
   Genes: WP_040720834.1

10. 2-Oxo-4-methyl-3-carboxypentanoate decarboxylation (OMCDC), EC 1.1.1.85
   3-Carboxy-4-methyl-2-oxopentanoate + H+ -> 4-Methyl-2-oxopentanoate + CO2  (cytosol)
   Genes: none (spontaneous)

11. 3-isopropylmalate dehydratase (IPPMIa), EC 4.2.1.33
   3-Carboxy-2-hydroxy-4-methylpentanoate <-> 2-Isopropylmaleate + H2O  (cytosol)
   Genes: WP_005877697.1 or (WP_005877697.1 and WP_040720828.1)

12. L-threonine deaminase (THRD_L), EC 4.3.1.19
   L-Threonine -> 2-Oxobutanoate + Ammonium  (cytosol)
   Genes: WP_020994748.1

13. 2-aceto-2-hydroxybutanoate synthase (ACHBS), EC 2.2.1.6
   2-Oxobutanoate + H+ + Pyruvate -> (S)-2-Aceto-2-hydroxybutanoate + CO2  (cytosol)
   Genes: WP_005878896.1 and WP_005878897.1

14. Ketol-acid reductoisomerase (2-Acetolactate) (KARA2), EC 1.1.1.86
   (S)-2-Aceto-2-hydroxybutanoate + H+ + NADPH <-> (R)-2,3-Dihydroxy-3-methylpentanoate + NADP+  (cytosol)
   Genes: WP_005878895.1

15. Dihydroxy-acid dehydratase (2,3-dihydroxy-3-methylpentanoate) (DHAD2), EC 4.2.1.9
   (R)-2,3-Dihydroxy-3-methylpentanoate -> (S)-3-Methyl-2-oxopentanoate + H2O  (cytosol)
   Genes: WP_020994771.1

Genes: WP_005878896.1, WP_005878897.1, WP_020994771.1, WP_005875890.1, WP_040720834.1, WP_005877697.1, WP_040720828.1, WP_005875544.1, WP_005878895.1, WP_005876231.1, WP_020994748.1